KBase model GCF_000247605.1: Oxidative Phosphorylation
Organism: Acetobacterium woodii DSM 1030
3 reactions and 4 genes.
The model file names no subsystems; reactions are grouped by the subsystem or pathway that their identifiers have in BiGG, VMH, KEGG or MetaCyc, so a group may be only a fragment of its pathway.

1. NADH dehydrogenase (menaquinone-8 & 2 protons), EC 1.6.5.3
   NADH [cytosol] + 3 H+ [cytosol] + Menaquinone 8 [cytosol] => NAD [cytosol] + 2 H+ [extracellular space] + Menaquinol 8 [cytosol]
   Genes: AWO_RS10610

2. NADH dehydrogenase (demethylmenaquinone-8 & 2.8 protons), EC 1.6.5.3
   NADH [cytosol] + 3.8 H+ [cytosol] + 2-Demethylmenaquinone 8 [cytosol] <=> NAD [cytosol] + 2.8 H+ [extracellular space] + 2-Demethylmenaquinol 8 [cytosol]
   Genes: AWO_RS10610

3. formate dehydrogenase (quinone-8: 2 protons), EC 1.2.2.1
   Formate [cytosol] + 3 H+ [cytosol] + Ubiquinone-8 [cytosol] => CO2 [cytosol] + 2 H+ [extracellular space] + Ubiquinol-8 [cytosol]
   Genes: AWO_RS04155 and AWO_RS04145 and AWO_RS04160